Galactose metabolism in Homo sapiens
Subsystem of Treg_SpecificModel_matlab (HelikarLab/COMO), a genome-scale metabolic model of Homo sapiens. It holds 9 reactions and 12 genes.

reaction | equation | compartment | EC | gene rule | PMID
FBA5: D-Tagatose 1-phosphate D-glyceraldehyde-3-phosphate-lyase | D-Tagatose 1-Phosphate <=> Dihydroxyacetone Phosphate + D-Glyceraldehyde | cytoplasm | 4.1.2.13 | ALDOB | -
HMR_8762: Fructose-Bisphosphate Aldolase | D-Tagatofuranose 6-Phosphate <=> Dihydroxyacetone Phosphate + D-Glyceraldehyde | cytoplasm | 4.1.2.13 | ALDOC or ALDOB or ALDOA | -
GALK | ATP + D-Galactose => ADP + (2R,3R,4S,5R,6R)-3,4,5-Trihydroxy-6-(Hydroxymethyl)Oxan-2-Yl Phosphate + H+ | cytoplasm | 2.7.1.6 | GALK1 or GALK2 | -
GALT: Galactose 1 phosphate uridylyltransferase | (2R,3R,4S,5R,6R)-3,4,5-Trihydroxy-6-(Hydroxymethyl)Oxan-2-Yl Phosphate + H+ + Uridine-5'-TrIphosphate <=> Diphosphate + Uridine-5'-Diphosphate-D-Galactose | cytoplasm | 2.7.7.12 | GALT | -
UDPG4E: UDPglucose 4-epimerase | Uridine-5'-Diphosphate-Glucose <=> Uridine-5'-Diphosphate-D-Galactose | cytoplasm | 5.1.3.2 | GALE | -
UGLT: UDPglucose--hexose-1-phosphate uridylyltransferase | (2R,3R,4S,5R,6R)-3,4,5-Trihydroxy-6-(Hydroxymethyl)Oxan-2-Yl Phosphate + Uridine-5'-Diphosphate-Glucose <=> D-Glucose 1-Phosphate + Uridine-5'-Diphosphate-D-Galactose | cytoplasm | 2.7.7.12 | GALT | -
HMR_4831: Lactose: (Acceptor) 3-Oxidoreductase | Lactose + NAD+ <=> 3-Ketolactose + H+ + NADH | extracellular | 1.1.99.13 | - | -
LACZe: B-galactosidase, extracellular | H2O + Lactose => D-Galactose + D-Glucose | extracellular | 3.2.1.23 | LCT or GLB1 | -
UGALGTg: UDPgalactose:D-glucose 4-beta-D-galactosyltransferase, Golgi apparatus | D-Glucose + Uridine-5'-Diphosphate-D-Galactose => H+ + Lactose + Uridine Diphosphate | Golgi | 2.4.1.22 | ((LALBA) and (B4GALT1)) or B4GALT2 | -